matlab (LabFisUFV/lista-GEM): Transport (part 6 of 6)
Organism: an organism or community that the file does not name
955 reactions and 207 genes.
The model file names no subsystems; reactions are grouped by the subsystem or pathway that their identifiers have in BiGG, VMH, KEGG or MetaCyc, so a group may be only a fragment of its pathway.

818. phosphatidyl-L-serine (1-16:0, 2-18:1) transport, ER membrane-cell envelope
   phosphatidyl-L-serine (1-16:0, 2-18:1) [endoplasmic reticulum membrane] <-> phosphatidyl-L-serine (1-16:0, 2-18:1) [cell envelope]

819. phosphatidyl-L-serine (1-16:0, 2-18:2) transport, ER membrane-cell envelope
   phosphatidyl-L-serine (1-16:0, 2-18:2) [endoplasmic reticulum membrane] <-> phosphatidyl-L-serine (1-16:0, 2-18:2) [cell envelope]

820. phosphatidyl-L-serine (1-16:0, 2-18:3) transport, ER membrane-cell envelope
   phosphatidyl-L-serine (1-16:0, 2-18:3) [endoplasmic reticulum membrane] <-> phosphatidyl-L-serine (1-16:0, 2-18:3) [cell envelope]

821. phosphatidyl-L-serine (1-18:0, 2-18:1) transport, ER membrane-cell envelope
   phosphatidyl-L-serine (1-18:0, 2-18:1) [endoplasmic reticulum membrane] <-> phosphatidyl-L-serine (1-18:0, 2-18:1) [cell envelope]

822. phosphatidyl-L-serine (1-18:0, 2-18:2) transport, ER membrane-cell envelope
   phosphatidyl-L-serine (1-18:0, 2-18:2) [endoplasmic reticulum membrane] <-> phosphatidyl-L-serine (1-18:0, 2-18:2) [cell envelope]

823. phosphatidyl-L-serine (1-18:0, 2-18:3) transport, ER membrane-cell envelope
   phosphatidyl-L-serine (1-18:0, 2-18:3) [endoplasmic reticulum membrane] <-> phosphatidyl-L-serine (1-18:0, 2-18:3) [cell envelope]

824. phosphatidyl-L-serine (1-16:0, 2-16:1) transport, ER membrane-cell envelope
   phosphatidyl-L-serine (1-16:0, 2-16:1) [endoplasmic reticulum membrane] <-> phosphatidyl-L-serine (1-16:0, 2-16:1) [cell envelope]

825. phosphatidyl-L-serine (1-18:0, 2-16:1) transport, ER membrane-cell envelope
   phosphatidyl-L-serine (1-18:0, 2-16:1) [endoplasmic reticulum membrane] <-> phosphatidyl-L-serine (1-18:0, 2-16:1) [cell envelope]

826. phosphatidyl-L-serine (1-16:0, 2-18:1) transport, ER membrane-mitochondrial membrane
   phosphatidyl-L-serine (1-16:0, 2-18:1) [endoplasmic reticulum membrane] <-> phosphatidyl-L-serine (1-16:0, 2-18:1) [mitochondrial membrane]

827. phosphatidyl-L-serine (1-16:0, 2-18:2) transport, ER membrane-mitochondrial membrane
   phosphatidyl-L-serine (1-16:0, 2-18:2) [endoplasmic reticulum membrane] <-> phosphatidyl-L-serine (1-16:0, 2-18:2) [mitochondrial membrane]

828. phosphatidyl-L-serine (1-16:0, 2-18:3) transport, ER membrane-mitochondrial membrane
   phosphatidyl-L-serine (1-16:0, 2-18:3) [endoplasmic reticulum membrane] <-> phosphatidyl-L-serine (1-16:0, 2-18:3) [mitochondrial membrane]

829. phosphatidyl-L-serine (1-18:0, 2-18:1) transport, ER membrane-mitochondrial membrane
   phosphatidyl-L-serine (1-18:0, 2-18:1) [endoplasmic reticulum membrane] <-> phosphatidyl-L-serine (1-18:0, 2-18:1) [mitochondrial membrane]

830. phosphatidyl-L-serine (1-18:0, 2-18:2) transport, ER membrane-mitochondrial membrane
   phosphatidyl-L-serine (1-18:0, 2-18:2) [endoplasmic reticulum membrane] <-> phosphatidyl-L-serine (1-18:0, 2-18:2) [mitochondrial membrane]

831. phosphatidyl-L-serine (1-18:0, 2-18:3) transport, ER membrane-mitochondrial membrane
   phosphatidyl-L-serine (1-18:0, 2-18:3) [endoplasmic reticulum membrane] <-> phosphatidyl-L-serine (1-18:0, 2-18:3) [mitochondrial membrane]

832. phosphatidyl-L-serine (1-16:0, 2-16:1) transport, ER membrane-mitochondrial membrane
   phosphatidyl-L-serine (1-16:0, 2-16:1) [endoplasmic reticulum membrane] <-> phosphatidyl-L-serine (1-16:0, 2-16:1) [mitochondrial membrane]

833. phosphatidyl-L-serine (1-18:0, 2-16:1) transport, ER membrane-mitochondrial membrane
   phosphatidyl-L-serine (1-18:0, 2-16:1) [endoplasmic reticulum membrane] <-> phosphatidyl-L-serine (1-18:0, 2-16:1) [mitochondrial membrane]

834. phosphatidyl-L-serine (1-16:0, 2-18:1) transport, ER membrane-vacuolar membrane
   phosphatidyl-L-serine (1-16:0, 2-18:1) [endoplasmic reticulum membrane] <-> phosphatidyl-L-serine (1-16:0, 2-18:1) [vacuolar membrane]

835. phosphatidyl-L-serine (1-16:0, 2-18:2) transport, ER membrane-vacuolar membrane
   phosphatidyl-L-serine (1-16:0, 2-18:2) [endoplasmic reticulum membrane] <-> phosphatidyl-L-serine (1-16:0, 2-18:2) [vacuolar membrane]

836. phosphatidyl-L-serine (1-16:0, 2-18:3) transport, ER membrane-vacuolar membrane
   phosphatidyl-L-serine (1-16:0, 2-18:3) [endoplasmic reticulum membrane] <-> phosphatidyl-L-serine (1-16:0, 2-18:3) [vacuolar membrane]

837. phosphatidyl-L-serine (1-18:0, 2-18:1) transport, ER membrane-vacuolar membrane
   phosphatidyl-L-serine (1-18:0, 2-18:1) [endoplasmic reticulum membrane] <-> phosphatidyl-L-serine (1-18:0, 2-18:1) [vacuolar membrane]

838. phosphatidyl-L-serine (1-18:0, 2-18:2) transport, ER membrane-vacuolar membrane
   phosphatidyl-L-serine (1-18:0, 2-18:2) [endoplasmic reticulum membrane] <-> phosphatidyl-L-serine (1-18:0, 2-18:2) [vacuolar membrane]

839. phosphatidyl-L-serine (1-18:0, 2-18:3) transport, ER membrane-vacuolar membrane
   phosphatidyl-L-serine (1-18:0, 2-18:3) [endoplasmic reticulum membrane] <-> phosphatidyl-L-serine (1-18:0, 2-18:3) [vacuolar membrane]

840. phosphatidyl-L-serine (1-16:0, 2-16:1) transport, ER membrane-vacuolar membrane
   phosphatidyl-L-serine (1-16:0, 2-16:1) [endoplasmic reticulum membrane] <-> phosphatidyl-L-serine (1-16:0, 2-16:1) [vacuolar membrane]

841. phosphatidyl-L-serine (1-18:0, 2-16:1) transport, ER membrane-vacuolar membrane
   phosphatidyl-L-serine (1-18:0, 2-16:1) [endoplasmic reticulum membrane] <-> phosphatidyl-L-serine (1-18:0, 2-16:1) [vacuolar membrane]

842. TAG (1-16:0, 2-18:1, 3-16:0) transport, ER membrane-lipid particle
   triglyceride (1-16:0, 2-18:1, 3-16:0) [endoplasmic reticulum membrane] <-> triglyceride (1-16:0, 2-18:1, 3-16:0) [lipid particle]

843. TAG (1-16:0, 2-18:1, 3-18:0) transport, ER membrane-lipid particle
   triglyceride (1-16:0, 2-18:1, 3-18:0) [endoplasmic reticulum membrane] <-> triglyceride (1-16:0, 2-18:1, 3-18:0) [lipid particle]

844. TAG (1-16:0, 2-18:1, 3-18:1) transport, ER membrane-lipid particle
   triglyceride (1-16:0, 2-18:1, 3-18:1) [endoplasmic reticulum membrane] <-> triglyceride (1-16:0, 2-18:1, 3-18:1) [lipid particle]

845. TAG (1-16:0, 2-18:2, 3-16:0) transport, ER membrane-lipid particle
   triglyceride (1-16:0, 2-18:2, 3-16:0) [endoplasmic reticulum membrane] <-> triglyceride (1-16:0, 2-18:2, 3-16:0) [lipid particle]

846. TAG (1-16:0, 2-18:2, 3-18:0) transport, ER membrane-lipid particle
   triglyceride (1-16:0, 2-18:2, 3-18:0) [endoplasmic reticulum membrane] <-> triglyceride (1-16:0, 2-18:2, 3-18:0) [lipid particle]

847. TAG (1-16:0, 2-18:2, 3-18:1) transport, ER membrane-lipid particle
   triglyceride (1-16:0, 2-18:2, 3-18:1) [endoplasmic reticulum membrane] <-> triglyceride (1-16:0, 2-18:2, 3-18:1) [lipid particle]

848. TAG (1-16:0, 2-18:3, 3-16:0) transport, ER membrane-lipid particle
   triglyceride (1-16:0, 2-18:3, 3-16:0) [endoplasmic reticulum membrane] <-> triglyceride (1-16:0, 2-18:3, 3-16:0) [lipid particle]

849. TAG (1-16:0, 2-18:3, 3-18:0) transport, ER membrane-lipid particle
   triglyceride (1-16:0, 2-18:3, 3-18:0) [endoplasmic reticulum membrane] <-> triglyceride (1-16:0, 2-18:3, 3-18:0) [lipid particle]

850. TAG (1-16:0, 2-18:3, 3-18:1) transport, ER membrane-lipid particle
   triglyceride (1-16:0, 2-18:3, 3-18:1) [endoplasmic reticulum membrane] <-> triglyceride (1-16:0, 2-18:3, 3-18:1) [lipid particle]

851. TAG (1-18:0, 2-18:1, 3-16:0) transport, ER membrane-lipid particle
   triglyceride (1-18:0, 2-18:1, 3-16:0) [endoplasmic reticulum membrane] <-> triglyceride (1-18:0, 2-18:1, 3-16:0) [lipid particle]

852. TAG (1-18:0, 2-18:1, 3-18:0) transport, ER membrane-lipid particle
   triglyceride (1-18:0, 2-18:1, 3-18:0) [endoplasmic reticulum membrane] <-> triglyceride (1-18:0, 2-18:1, 3-18:0) [lipid particle]

853. TAG (1-18:0, 2-18:1, 3-18:1) transport, ER membrane-lipid particle
   triglyceride (1-18:0, 2-18:1, 3-18:1) [endoplasmic reticulum membrane] <-> triglyceride (1-18:0, 2-18:1, 3-18:1) [lipid particle]

854. TAG (1-18:0, 2-18:2, 3-16:0) transport, ER membrane-lipid particle
   triglyceride (1-18:0, 2-18:2, 3-16:0) [endoplasmic reticulum membrane] <-> triglyceride (1-18:0, 2-18:2, 3-16:0) [lipid particle]

855. TAG (1-18:0, 2-18:2, 3-18:0) transport, ER membrane-lipid particle
   triglyceride (1-18:0, 2-18:2, 3-18:0) [endoplasmic reticulum membrane] <-> triglyceride (1-18:0, 2-18:2, 3-18:0) [lipid particle]

856. TAG (1-18:0, 2-18:2, 3-18:1) transport, ER membrane-lipid particle
   triglyceride (1-18:0, 2-18:2, 3-18:1) [endoplasmic reticulum membrane] <-> triglyceride (1-18:0, 2-18:2, 3-18:1) [lipid particle]

857. TAG (1-18:0, 2-18:3, 3-16:0) transport, ER membrane-lipid particle
   triglyceride (1-18:0, 2-18:3, 3-16:0) [endoplasmic reticulum membrane] <-> triglyceride (1-18:0, 2-18:3, 3-16:0) [lipid particle]

858. TAG (1-18:0, 2-18:3, 3-18:0) transport, ER membrane-lipid particle
   triglyceride (1-18:0, 2-18:3, 3-18:0) [endoplasmic reticulum membrane] <-> triglyceride (1-18:0, 2-18:3, 3-18:0) [lipid particle]

859. TAG (1-18:0, 2-18:3, 3-18:1) transport, ER membrane-lipid particle
   triglyceride (1-18:0, 2-18:3, 3-18:1) [endoplasmic reticulum membrane] <-> triglyceride (1-18:0, 2-18:3, 3-18:1) [lipid particle]

860. TAG (1-16:0, 2-18:1, 3-16:1) transport, ER membrane-lipid particle
   triglyceride (1-16:0, 2-18:1, 3-16:1) [endoplasmic reticulum membrane] <-> triglyceride (1-16:0, 2-18:1, 3-16:1) [lipid particle]

861. TAG (1-16:0, 2-18:2, 3-16:1) transport, ER membrane-lipid particle
   triglyceride (1-16:0, 2-18:2, 3-16:1) [endoplasmic reticulum membrane] <-> triglyceride (1-16:0, 2-18:2, 3-16:1) [lipid particle]

862. TAG (1-16:0, 2-18:3, 3-16:1) transport, ER membrane-lipid particle
   triglyceride (1-16:0, 2-18:3, 3-16:1) [endoplasmic reticulum membrane] <-> triglyceride (1-16:0, 2-18:3, 3-16:1) [lipid particle]

863. TAG (1-18:0, 2-18:1, 3-16:1) transport, ER membrane-lipid particle
   triglyceride (1-18:0, 2-18:1, 3-16:1) [endoplasmic reticulum membrane] <-> triglyceride (1-18:0, 2-18:1, 3-16:1) [lipid particle]

864. TAG (1-18:0, 2-18:2, 3-16:1) transport, ER membrane-lipid particle
   triglyceride (1-18:0, 2-18:2, 3-16:1) [endoplasmic reticulum membrane] <-> triglyceride (1-18:0, 2-18:2, 3-16:1) [lipid particle]

865. TAG (1-18:0, 2-18:3, 3-16:1) transport, ER membrane-lipid particle
   triglyceride (1-18:0, 2-18:3, 3-16:1) [endoplasmic reticulum membrane] <-> triglyceride (1-18:0, 2-18:3, 3-16:1) [lipid particle]

866. TAG (1-16:0, 2-16:1, 3-16:1) transport, ER membrane-lipid particle
   triglyceride (1-16:0, 2-16:1, 3-16:1) [endoplasmic reticulum membrane] <-> triglyceride (1-16:0, 2-16:1, 3-16:1) [lipid particle]

867. TAG (1-18:0, 2-16:1, 3-16:1) transport, ER membrane-lipid particle
   triglyceride (1-18:0, 2-16:1, 3-16:1) [endoplasmic reticulum membrane] <-> triglyceride (1-18:0, 2-16:1, 3-16:1) [lipid particle]

868. 1-acyl-sn-glycerol 3-phosphate (16:0) transport, ER membrane-vacuolar membrane
   1-acyl-sn-glycerol 3-phosphate (16:0) [endoplasmic reticulum membrane] <-> 1-acyl-sn-glycerol 3-phosphate (16:0) [vacuolar membrane]

869. 1-acyl-sn-glycerol 3-phosphate (18:0) transport, ER membrane-vacuolar membrane
   1-acyl-sn-glycerol 3-phosphate (18:0) [endoplasmic reticulum membrane] <-> 1-acyl-sn-glycerol 3-phosphate (18:0) [vacuolar membrane]

870. phosphatidyl-L-serine (1-16:0, 2-18:1) [endoplasmic reticulum membrane] SLIME rxn
   phosphatidyl-L-serine (1-16:0, 2-18:1) [endoplasmic reticulum membrane] -> 0.762 phosphatidyl-L-serine backbone [endoplasmic reticulum membrane] + 0.25642 C16:0 chain [cytoplasm] + 0.28246 C18:1 chain [cytoplasm]

871. phosphatidyl-L-serine transport, ER membrane-cytoplasm
   phosphatidyl-L-serine backbone [endoplasmic reticulum membrane] <-> phosphatidyl-L-serine backbone [cytoplasm]
   Note: Modeling reaction required for intercellular transport, gene unknown

872. phosphatidyl-L-serine (1-16:0, 2-18:2) [endoplasmic reticulum membrane] SLIME rxn
   phosphatidyl-L-serine (1-16:0, 2-18:2) [endoplasmic reticulum membrane] -> 0.28044 C18:2 chain [cytoplasm] + 0.75998 phosphatidyl-L-serine backbone [endoplasmic reticulum membrane] + 0.25642 C16:0 chain [cytoplasm]

873. phosphatidyl-L-serine (1-16:0, 2-18:3) [endoplasmic reticulum membrane] SLIME rxn
   phosphatidyl-L-serine (1-16:0, 2-18:3) [endoplasmic reticulum membrane] -> 0.27843 C18:3 chain [cytoplasm] + 0.75797 phosphatidyl-L-serine backbone [endoplasmic reticulum membrane] + 0.25642 C16:0 chain [cytoplasm]

874. phosphatidyl-L-serine (1-18:0, 2-18:1) [endoplasmic reticulum membrane] SLIME rxn
   phosphatidyl-L-serine (1-18:0, 2-18:1) [endoplasmic reticulum membrane] -> 0.79006 phosphatidyl-L-serine backbone [endoplasmic reticulum membrane] + 0.28448 C18:0 chain [cytoplasm] + 0.28246 C18:1 chain [cytoplasm]

875. phosphatidyl-L-serine (1-18:0, 2-18:2) [endoplasmic reticulum membrane] SLIME rxn
   phosphatidyl-L-serine (1-18:0, 2-18:2) [endoplasmic reticulum membrane] -> 0.28044 C18:2 chain [cytoplasm] + 0.78804 phosphatidyl-L-serine backbone [endoplasmic reticulum membrane] + 0.28448 C18:0 chain [cytoplasm]

876. phosphatidyl-L-serine (1-18:0, 2-18:3) [endoplasmic reticulum membrane] SLIME rxn
   phosphatidyl-L-serine (1-18:0, 2-18:3) [endoplasmic reticulum membrane] -> 0.27843 C18:3 chain [cytoplasm] + 0.78603 phosphatidyl-L-serine backbone [endoplasmic reticulum membrane] + 0.28448 C18:0 chain [cytoplasm]

877. phosphatidyl-L-serine (1-16:0, 2-16:1) [endoplasmic reticulum membrane] SLIME rxn
   phosphatidyl-L-serine (1-16:0, 2-16:1) [endoplasmic reticulum membrane] -> 0.73394 phosphatidyl-L-serine backbone [endoplasmic reticulum membrane] + 0.25642 C16:0 chain [cytoplasm] + 0.2544 C16:1 chain [cytoplasm]

878. phosphatidyl-L-serine (1-18:0, 2-16:1) [endoplasmic reticulum membrane] SLIME rxn
   phosphatidyl-L-serine (1-18:0, 2-16:1) [endoplasmic reticulum membrane] -> 0.762 phosphatidyl-L-serine backbone [endoplasmic reticulum membrane] + 0.28448 C18:0 chain [cytoplasm] + 0.2544 C16:1 chain [cytoplasm]

879. phosphatidylethanolamine (1-16:0, 2-18:1) [endoplasmic reticulum membrane] SLIME rxn
   phosphatidylethanolamine (1-16:0, 2-18:1) [endoplasmic reticulum membrane] -> 0.71799 phosphatidylethanolamine backbone [cytoplasm] + 0.25642 C16:0 chain [cytoplasm] + 0.28246 C18:1 chain [cytoplasm]

880. phosphatidylethanolamine (1-16:0, 2-18:2) [endoplasmic reticulum membrane] SLIME rxn
   phosphatidylethanolamine (1-16:0, 2-18:2) [endoplasmic reticulum membrane] -> 0.28044 C18:2 chain [cytoplasm] + 0.71597 phosphatidylethanolamine backbone [cytoplasm] + 0.25642 C16:0 chain [cytoplasm]

881. phosphatidylethanolamine (1-16:0, 2-18:3) [endoplasmic reticulum membrane] SLIME rxn
   phosphatidylethanolamine (1-16:0, 2-18:3) [endoplasmic reticulum membrane] -> 0.27843 C18:3 chain [cytoplasm] + 0.71396 phosphatidylethanolamine backbone [cytoplasm] + 0.25642 C16:0 chain [cytoplasm]

882. phosphatidylethanolamine (1-18:0, 2-18:1) [endoplasmic reticulum membrane] SLIME rxn
   phosphatidylethanolamine (1-18:0, 2-18:1) [endoplasmic reticulum membrane] -> 0.74605 phosphatidylethanolamine backbone [cytoplasm] + 0.28448 C18:0 chain [cytoplasm] + 0.28246 C18:1 chain [cytoplasm]

883. phosphatidylethanolamine (1-18:0, 2-18:2) [endoplasmic reticulum membrane] SLIME rxn
   phosphatidylethanolamine (1-18:0, 2-18:2) [endoplasmic reticulum membrane] -> 0.28044 C18:2 chain [cytoplasm] + 0.74403 phosphatidylethanolamine backbone [cytoplasm] + 0.28448 C18:0 chain [cytoplasm]

884. phosphatidylethanolamine (1-18:0, 2-18:3) [endoplasmic reticulum membrane] SLIME rxn
   phosphatidylethanolamine (1-18:0, 2-18:3) [endoplasmic reticulum membrane] -> 0.27843 C18:3 chain [cytoplasm] + 0.74202 phosphatidylethanolamine backbone [cytoplasm] + 0.28448 C18:0 chain [cytoplasm]

885. phosphatidylethanolamine (1-16:0, 2-16:1) [endoplasmic reticulum membrane] SLIME rxn
   phosphatidylethanolamine (1-16:0, 2-16:1) [endoplasmic reticulum membrane] -> 0.68993 phosphatidylethanolamine backbone [cytoplasm] + 0.25642 C16:0 chain [cytoplasm] + 0.2544 C16:1 chain [cytoplasm]

886. phosphatidylethanolamine (1-18:0, 2-16:1) [endoplasmic reticulum membrane] SLIME rxn
   phosphatidylethanolamine (1-18:0, 2-16:1) [endoplasmic reticulum membrane] -> 0.71799 phosphatidylethanolamine backbone [cytoplasm] + 0.28448 C18:0 chain [cytoplasm] + 0.2544 C16:1 chain [cytoplasm]

887. 1-phosphatidyl-1D-myo-inositol (1-16:0, 2-18:1) [endoplasmic reticulum membrane] SLIME rxn
   1-phosphatidyl-1D-myo-inositol (1-16:0, 2-18:1) [endoplasmic reticulum membrane] -> 0.83706 1-phosphatidyl-1D-myo-inositol backbone [cytoplasm] + 0.25642 C16:0 chain [cytoplasm] + 0.28246 C18:1 chain [cytoplasm]

888. 1-phosphatidyl-1D-myo-inositol (1-16:0, 2-18:2) [endoplasmic reticulum membrane] SLIME rxn
   1-phosphatidyl-1D-myo-inositol (1-16:0, 2-18:2) [endoplasmic reticulum membrane] -> 0.28044 C18:2 chain [cytoplasm] + 0.83504 1-phosphatidyl-1D-myo-inositol backbone [cytoplasm] + 0.25642 C16:0 chain [cytoplasm]

889. 1-phosphatidyl-1D-myo-inositol (1-16:0, 2-18:3) [endoplasmic reticulum membrane] SLIME rxn
   1-phosphatidyl-1D-myo-inositol (1-16:0, 2-18:3) [endoplasmic reticulum membrane] -> 0.27843 C18:3 chain [cytoplasm] + 0.83303 1-phosphatidyl-1D-myo-inositol backbone [cytoplasm] + 0.25642 C16:0 chain [cytoplasm]

890. 1-phosphatidyl-1D-myo-inositol (1-18:0, 2-18:1) [endoplasmic reticulum membrane] SLIME rxn
   1-phosphatidyl-1D-myo-inositol (1-18:0, 2-18:1) [endoplasmic reticulum membrane] -> 0.86512 1-phosphatidyl-1D-myo-inositol backbone [cytoplasm] + 0.28448 C18:0 chain [cytoplasm] + 0.28246 C18:1 chain [cytoplasm]

891. 1-phosphatidyl-1D-myo-inositol (1-18:0, 2-18:2) [endoplasmic reticulum membrane] SLIME rxn
   1-phosphatidyl-1D-myo-inositol (1-18:0, 2-18:2) [endoplasmic reticulum membrane] -> 0.28044 C18:2 chain [cytoplasm] + 0.8631 1-phosphatidyl-1D-myo-inositol backbone [cytoplasm] + 0.28448 C18:0 chain [cytoplasm]

892. 1-phosphatidyl-1D-myo-inositol (1-18:0, 2-18:3) [endoplasmic reticulum membrane] SLIME rxn
   1-phosphatidyl-1D-myo-inositol (1-18:0, 2-18:3) [endoplasmic reticulum membrane] -> 0.27843 C18:3 chain [cytoplasm] + 0.86109 1-phosphatidyl-1D-myo-inositol backbone [cytoplasm] + 0.28448 C18:0 chain [cytoplasm]

893. 1-phosphatidyl-1D-myo-inositol (1-16:0, 2-16:1) [endoplasmic reticulum membrane] SLIME rxn
   1-phosphatidyl-1D-myo-inositol (1-16:0, 2-16:1) [endoplasmic reticulum membrane] -> 0.809 1-phosphatidyl-1D-myo-inositol backbone [cytoplasm] + 0.25642 C16:0 chain [cytoplasm] + 0.2544 C16:1 chain [cytoplasm]

894. 1-phosphatidyl-1D-myo-inositol (1-18:0, 2-16:1) [endoplasmic reticulum membrane] SLIME rxn
   1-phosphatidyl-1D-myo-inositol (1-18:0, 2-16:1) [endoplasmic reticulum membrane] -> 0.83706 1-phosphatidyl-1D-myo-inositol backbone [cytoplasm] + 0.28448 C18:0 chain [cytoplasm] + 0.2544 C16:1 chain [cytoplasm]

895. phosphatidylcholine (1-16:0, 2-18:1) [endoplasmic reticulum membrane] SLIME rxn
   phosphatidylcholine (1-16:0, 2-18:1) [endoplasmic reticulum membrane] -> 0.74407 phosphatidylcholine backbone [cytoplasm] + 0.25642 C16:0 chain [cytoplasm] + 0.28246 C18:1 chain [cytoplasm]

896. phosphatidylcholine (1-16:0, 2-18:2) [endoplasmic reticulum membrane] SLIME rxn
   phosphatidylcholine (1-16:0, 2-18:2) [endoplasmic reticulum membrane] -> 0.28044 C18:2 chain [cytoplasm] + 0.74205 phosphatidylcholine backbone [cytoplasm] + 0.25642 C16:0 chain [cytoplasm]

897. phosphatidylcholine (1-16:0, 2-18:3) [endoplasmic reticulum membrane] SLIME rxn
   phosphatidylcholine (1-16:0, 2-18:3) [endoplasmic reticulum membrane] -> 0.27843 C18:3 chain [cytoplasm] + 0.74004 phosphatidylcholine backbone [cytoplasm] + 0.25642 C16:0 chain [cytoplasm]

898. phosphatidylcholine (1-18:0, 2-18:1) [endoplasmic reticulum membrane] SLIME rxn
   phosphatidylcholine (1-18:0, 2-18:1) [endoplasmic reticulum membrane] -> 0.77213 phosphatidylcholine backbone [cytoplasm] + 0.28448 C18:0 chain [cytoplasm] + 0.28246 C18:1 chain [cytoplasm]

899. phosphatidylcholine (1-18:0, 2-18:2) [endoplasmic reticulum membrane] SLIME rxn
   phosphatidylcholine (1-18:0, 2-18:2) [endoplasmic reticulum membrane] -> 0.28044 C18:2 chain [cytoplasm] + 0.77011 phosphatidylcholine backbone [cytoplasm] + 0.28448 C18:0 chain [cytoplasm]

900. phosphatidylcholine (1-18:0, 2-18:3) [endoplasmic reticulum membrane] SLIME rxn
   phosphatidylcholine (1-18:0, 2-18:3) [endoplasmic reticulum membrane] -> 0.27843 C18:3 chain [cytoplasm] + 0.7681 phosphatidylcholine backbone [cytoplasm] + 0.28448 C18:0 chain [cytoplasm]

901. phosphatidylcholine (1-16:0, 2-16:1) [endoplasmic reticulum membrane] SLIME rxn
   phosphatidylcholine (1-16:0, 2-16:1) [endoplasmic reticulum membrane] -> 0.71601 phosphatidylcholine backbone [cytoplasm] + 0.25642 C16:0 chain [cytoplasm] + 0.2544 C16:1 chain [cytoplasm]

902. phosphatidylcholine (1-18:0, 2-16:1) [endoplasmic reticulum membrane] SLIME rxn
   phosphatidylcholine (1-18:0, 2-16:1) [endoplasmic reticulum membrane] -> 0.74407 phosphatidylcholine backbone [cytoplasm] + 0.28448 C18:0 chain [cytoplasm] + 0.2544 C16:1 chain [cytoplasm]

903. triglyceride (1-16:0, 2-18:1, 3-16:0) [endoplasmic reticulum membrane] SLIME rxn
   triglyceride (1-16:0, 2-18:1, 3-16:0) [endoplasmic reticulum membrane] -> 0.83335 triglyceride backbone [cytoplasm] + 0.51284 C16:0 chain [cytoplasm] + 0.28246 C18:1 chain [cytoplasm]

904. triglyceride (1-16:0, 2-18:1, 3-18:0) [endoplasmic reticulum membrane] SLIME rxn
   triglyceride (1-16:0, 2-18:1, 3-18:0) [endoplasmic reticulum membrane] -> 0.86141 triglyceride backbone [cytoplasm] + 0.25642 C16:0 chain [cytoplasm] + 0.28448 C18:0 chain [cytoplasm] + 0.28246 C18:1 chain [cytoplasm]

905. triglyceride (1-16:0, 2-18:1, 3-18:1) [endoplasmic reticulum membrane] SLIME rxn
   triglyceride (1-16:0, 2-18:1, 3-18:1) [endoplasmic reticulum membrane] -> 0.85939 triglyceride backbone [cytoplasm] + 0.25642 C16:0 chain [cytoplasm] + 0.56492 C18:1 chain [cytoplasm]

906. triglyceride (1-16:0, 2-18:2, 3-16:0) [endoplasmic reticulum membrane] SLIME rxn
   triglyceride (1-16:0, 2-18:2, 3-16:0) [endoplasmic reticulum membrane] -> 0.28044 C18:2 chain [cytoplasm] + 0.83133 triglyceride backbone [cytoplasm] + 0.51284 C16:0 chain [cytoplasm]

907. triglyceride (1-16:0, 2-18:2, 3-18:0) [endoplasmic reticulum membrane] SLIME rxn
   triglyceride (1-16:0, 2-18:2, 3-18:0) [endoplasmic reticulum membrane] -> 0.28044 C18:2 chain [cytoplasm] + 0.85939 triglyceride backbone [cytoplasm] + 0.25642 C16:0 chain [cytoplasm] + 0.28448 C18:0 chain [cytoplasm]

908. triglyceride (1-16:0, 2-18:2, 3-18:1) [endoplasmic reticulum membrane] SLIME rxn
   triglyceride (1-16:0, 2-18:2, 3-18:1) [endoplasmic reticulum membrane] -> 0.28044 C18:2 chain [cytoplasm] + 0.85737 triglyceride backbone [cytoplasm] + 0.25642 C16:0 chain [cytoplasm] + 0.28246 C18:1 chain [cytoplasm]

909. triglyceride (1-16:0, 2-18:3, 3-16:0) [endoplasmic reticulum membrane] SLIME rxn
   triglyceride (1-16:0, 2-18:3, 3-16:0) [endoplasmic reticulum membrane] -> 0.27843 C18:3 chain [cytoplasm] + 0.82932 triglyceride backbone [cytoplasm] + 0.51284 C16:0 chain [cytoplasm]

910. triglyceride (1-16:0, 2-18:3, 3-18:0) [endoplasmic reticulum membrane] SLIME rxn
   triglyceride (1-16:0, 2-18:3, 3-18:0) [endoplasmic reticulum membrane] -> 0.27843 C18:3 chain [cytoplasm] + 0.85738 triglyceride backbone [cytoplasm] + 0.25642 C16:0 chain [cytoplasm] + 0.28448 C18:0 chain [cytoplasm]

911. triglyceride (1-16:0, 2-18:3, 3-18:1) [endoplasmic reticulum membrane] SLIME rxn
   triglyceride (1-16:0, 2-18:3, 3-18:1) [endoplasmic reticulum membrane] -> 0.27843 C18:3 chain [cytoplasm] + 0.85536 triglyceride backbone [cytoplasm] + 0.25642 C16:0 chain [cytoplasm] + 0.28246 C18:1 chain [cytoplasm]

912. triglyceride (1-18:0, 2-18:1, 3-16:0) [endoplasmic reticulum membrane] SLIME rxn
   triglyceride (1-18:0, 2-18:1, 3-16:0) [endoplasmic reticulum membrane] -> 0.86141 triglyceride backbone [cytoplasm] + 0.25642 C16:0 chain [cytoplasm] + 0.28448 C18:0 chain [cytoplasm] + 0.28246 C18:1 chain [cytoplasm]

913. triglyceride (1-18:0, 2-18:1, 3-18:0) [endoplasmic reticulum membrane] SLIME rxn
   triglyceride (1-18:0, 2-18:1, 3-18:0) [endoplasmic reticulum membrane] -> 0.88947 triglyceride backbone [cytoplasm] + 0.56896 C18:0 chain [cytoplasm] + 0.28246 C18:1 chain [cytoplasm]

914. triglyceride (1-18:0, 2-18:1, 3-18:1) [endoplasmic reticulum membrane] SLIME rxn
   triglyceride (1-18:0, 2-18:1, 3-18:1) [endoplasmic reticulum membrane] -> 0.88745 triglyceride backbone [cytoplasm] + 0.28448 C18:0 chain [cytoplasm] + 0.56492 C18:1 chain [cytoplasm]

915. triglyceride (1-18:0, 2-18:2, 3-16:0) [endoplasmic reticulum membrane] SLIME rxn
   triglyceride (1-18:0, 2-18:2, 3-16:0) [endoplasmic reticulum membrane] -> 0.28044 C18:2 chain [cytoplasm] + 0.85939 triglyceride backbone [cytoplasm] + 0.25642 C16:0 chain [cytoplasm] + 0.28448 C18:0 chain [cytoplasm]

916. triglyceride (1-18:0, 2-18:2, 3-18:0) [endoplasmic reticulum membrane] SLIME rxn
   triglyceride (1-18:0, 2-18:2, 3-18:0) [endoplasmic reticulum membrane] -> 0.28044 C18:2 chain [cytoplasm] + 0.88745 triglyceride backbone [cytoplasm] + 0.56896 C18:0 chain [cytoplasm]

917. triglyceride (1-18:0, 2-18:2, 3-18:1) [endoplasmic reticulum membrane] SLIME rxn
   triglyceride (1-18:0, 2-18:2, 3-18:1) [endoplasmic reticulum membrane] -> 0.28044 C18:2 chain [cytoplasm] + 0.88543 triglyceride backbone [cytoplasm] + 0.28448 C18:0 chain [cytoplasm] + 0.28246 C18:1 chain [cytoplasm]

918. triglyceride (1-18:0, 2-18:3, 3-16:0) [endoplasmic reticulum membrane] SLIME rxn
   triglyceride (1-18:0, 2-18:3, 3-16:0) [endoplasmic reticulum membrane] -> 0.27843 C18:3 chain [cytoplasm] + 0.85738 triglyceride backbone [cytoplasm] + 0.25642 C16:0 chain [cytoplasm] + 0.28448 C18:0 chain [cytoplasm]

919. triglyceride (1-18:0, 2-18:3, 3-18:0) [endoplasmic reticulum membrane] SLIME rxn
   triglyceride (1-18:0, 2-18:3, 3-18:0) [endoplasmic reticulum membrane] -> 0.27843 C18:3 chain [cytoplasm] + 0.88544 triglyceride backbone [cytoplasm] + 0.56896 C18:0 chain [cytoplasm]

920. triglyceride (1-18:0, 2-18:3, 3-18:1) [endoplasmic reticulum membrane] SLIME rxn
   triglyceride (1-18:0, 2-18:3, 3-18:1) [endoplasmic reticulum membrane] -> 0.27843 C18:3 chain [cytoplasm] + 0.88342 triglyceride backbone [cytoplasm] + 0.28448 C18:0 chain [cytoplasm] + 0.28246 C18:1 chain [cytoplasm]

921. triglyceride (1-16:0, 2-18:1, 3-16:1) [endoplasmic reticulum membrane] SLIME rxn
   triglyceride (1-16:0, 2-18:1, 3-16:1) [endoplasmic reticulum membrane] -> 0.83133 triglyceride backbone [cytoplasm] + 0.25642 C16:0 chain [cytoplasm] + 0.28246 C18:1 chain [cytoplasm] + 0.2544 C16:1 chain [cytoplasm]

922. triglyceride (1-16:0, 2-18:2, 3-16:1) [endoplasmic reticulum membrane] SLIME rxn
   triglyceride (1-16:0, 2-18:2, 3-16:1) [endoplasmic reticulum membrane] -> 0.28044 C18:2 chain [cytoplasm] + 0.82931 triglyceride backbone [cytoplasm] + 0.25642 C16:0 chain [cytoplasm] + 0.2544 C16:1 chain [cytoplasm]

923. triglyceride (1-16:0, 2-18:3, 3-16:1) [endoplasmic reticulum membrane] SLIME rxn
   triglyceride (1-16:0, 2-18:3, 3-16:1) [endoplasmic reticulum membrane] -> 0.27843 C18:3 chain [cytoplasm] + 0.8273 triglyceride backbone [cytoplasm] + 0.25642 C16:0 chain [cytoplasm] + 0.2544 C16:1 chain [cytoplasm]

924. triglyceride (1-18:0, 2-18:1, 3-16:1) [endoplasmic reticulum membrane] SLIME rxn
   triglyceride (1-18:0, 2-18:1, 3-16:1) [endoplasmic reticulum membrane] -> 0.85939 triglyceride backbone [cytoplasm] + 0.28448 C18:0 chain [cytoplasm] + 0.28246 C18:1 chain [cytoplasm] + 0.2544 C16:1 chain [cytoplasm]

925. triglyceride (1-18:0, 2-18:2, 3-16:1) [endoplasmic reticulum membrane] SLIME rxn
   triglyceride (1-18:0, 2-18:2, 3-16:1) [endoplasmic reticulum membrane] -> 0.28044 C18:2 chain [cytoplasm] + 0.85737 triglyceride backbone [cytoplasm] + 0.28448 C18:0 chain [cytoplasm] + 0.2544 C16:1 chain [cytoplasm]

926. triglyceride (1-18:0, 2-18:3, 3-16:1) [endoplasmic reticulum membrane] SLIME rxn
   triglyceride (1-18:0, 2-18:3, 3-16:1) [endoplasmic reticulum membrane] -> 0.27843 C18:3 chain [cytoplasm] + 0.85536 triglyceride backbone [cytoplasm] + 0.28448 C18:0 chain [cytoplasm] + 0.2544 C16:1 chain [cytoplasm]

927. triglyceride (1-16:0, 2-16:1, 3-16:1) [endoplasmic reticulum membrane] SLIME rxn
   triglyceride (1-16:0, 2-16:1, 3-16:1) [endoplasmic reticulum membrane] -> 0.80327 triglyceride backbone [cytoplasm] + 0.25642 C16:0 chain [cytoplasm] + 0.5088 C16:1 chain [cytoplasm]

928. triglyceride (1-18:0, 2-16:1, 3-16:1) [endoplasmic reticulum membrane] SLIME rxn
   triglyceride (1-18:0, 2-16:1, 3-16:1) [endoplasmic reticulum membrane] -> 0.83133 triglyceride backbone [cytoplasm] + 0.28448 C18:0 chain [cytoplasm] + 0.5088 C16:1 chain [cytoplasm]

929. cardiolipin (1-18:1, 2-18:1, 3-18:1, 4-18:1) [mitochondrial membrane] SLIME rxn
   cardiolipin (1-18:1, 2-18:1, 3-18:1, 4-18:1) [mitochondrial membrane] -> 1.458 cardiolipin backbone [mitochondrial membrane] + 1.1298 C18:1 chain [cytoplasm]

930. cardiolipin transport
   cardiolipin backbone [mitochondrial membrane] -> cardiolipin backbone [cytoplasm]
   Note: Modeling reaction required for intercellular transport, gene unknown

931. cardiolipin (1-18:1, 2-18:1, 3-18:1, 4-18:2) [mitochondrial membrane] SLIME rxn
   cardiolipin (1-18:1, 2-18:1, 3-18:1, 4-18:2) [mitochondrial membrane] -> 0.28044 C18:2 chain [cytoplasm] + 1.456 cardiolipin backbone [mitochondrial membrane] + 0.84738 C18:1 chain [cytoplasm]

932. cardiolipin (1-18:1, 2-18:1, 3-18:1, 4-18:3) [mitochondrial membrane] SLIME rxn
   cardiolipin (1-18:1, 2-18:1, 3-18:1, 4-18:3) [mitochondrial membrane] -> 0.27843 C18:3 chain [cytoplasm] + 1.454 cardiolipin backbone [mitochondrial membrane] + 0.84738 C18:1 chain [cytoplasm]

933. cardiolipin (1-18:1, 2-18:2, 3-18:1, 4-18:2) [mitochondrial membrane] SLIME rxn
   cardiolipin (1-18:1, 2-18:2, 3-18:1, 4-18:2) [mitochondrial membrane] -> 0.56088 C18:2 chain [cytoplasm] + 1.4539 cardiolipin backbone [mitochondrial membrane] + 0.56492 C18:1 chain [cytoplasm]

934. cardiolipin (1-18:1, 2-18:2, 3-18:1, 4-18:3) [mitochondrial membrane] SLIME rxn
   cardiolipin (1-18:1, 2-18:2, 3-18:1, 4-18:3) [mitochondrial membrane] -> 0.28044 C18:2 chain [cytoplasm] + 0.27843 C18:3 chain [cytoplasm] + 1.4519 cardiolipin backbone [mitochondrial membrane] + 0.56492 C18:1 chain [cytoplasm]

935. cardiolipin (1-18:1, 2-18:3, 3-18:1, 4-18:3) [mitochondrial membrane] SLIME rxn
   cardiolipin (1-18:1, 2-18:3, 3-18:1, 4-18:3) [mitochondrial membrane] -> 0.55686 C18:3 chain [cytoplasm] + 1.4499 cardiolipin backbone [mitochondrial membrane] + 0.56492 C18:1 chain [cytoplasm]

936. 1-monoglyceride (16:0) [endoplasmic reticulum membrane] SLIME rxn
   1-monoglyceride (16:0) [endoplasmic reticulum membrane] -> 0.3305 1-monoglyceride backbone [lipid particle] + 0.25642 C16:0 chain [cytoplasm]

937. 1-monoglyceride (18:0) [endoplasmic reticulum membrane] SLIME rxn
   1-monoglyceride (18:0) [endoplasmic reticulum membrane] -> 0.35856 1-monoglyceride backbone [lipid particle] + 0.28448 C18:0 chain [cytoplasm]

938. diglyceride (1-16:0, 2-18:1) [endoplasmic reticulum membrane] SLIME rxn
   diglyceride (1-16:0, 2-18:1) [endoplasmic reticulum membrane] -> 0.25642 C16:0 chain [cytoplasm] + 0.28246 C18:1 chain [cytoplasm] + 0.59494 diglyceride backbone [endoplasmic reticulum membrane]

939. diglyceride transport
   diglyceride backbone [endoplasmic reticulum membrane] -> diglyceride backbone [cytoplasm]
   Note: Modeling reaction required for intercellular transport, gene unknown

940. diglyceride (1-16:0, 2-18:2) [endoplasmic reticulum membrane] SLIME rxn
   diglyceride (1-16:0, 2-18:2) [endoplasmic reticulum membrane] -> 0.28044 C18:2 chain [cytoplasm] + 0.25642 C16:0 chain [cytoplasm] + 0.59292 diglyceride backbone [endoplasmic reticulum membrane]

941. diglyceride (1-16:0, 2-18:3) [endoplasmic reticulum membrane] SLIME rxn
   diglyceride (1-16:0, 2-18:3) [endoplasmic reticulum membrane] -> 0.27843 C18:3 chain [cytoplasm] + 0.25642 C16:0 chain [cytoplasm] + 0.59091 diglyceride backbone [endoplasmic reticulum membrane]

942. diglyceride (1-18:0, 2-18:1) [endoplasmic reticulum membrane] SLIME rxn
   diglyceride (1-18:0, 2-18:1) [endoplasmic reticulum membrane] -> 0.28448 C18:0 chain [cytoplasm] + 0.28246 C18:1 chain [cytoplasm] + 0.623 diglyceride backbone [endoplasmic reticulum membrane]

943. diglyceride (1-18:0, 2-18:2) [endoplasmic reticulum membrane] SLIME rxn
   diglyceride (1-18:0, 2-18:2) [endoplasmic reticulum membrane] -> 0.28044 C18:2 chain [cytoplasm] + 0.28448 C18:0 chain [cytoplasm] + 0.62098 diglyceride backbone [endoplasmic reticulum membrane]

944. diglyceride (1-18:0, 2-18:3) [endoplasmic reticulum membrane] SLIME rxn
   diglyceride (1-18:0, 2-18:3) [endoplasmic reticulum membrane] -> 0.27843 C18:3 chain [cytoplasm] + 0.28448 C18:0 chain [cytoplasm] + 0.61897 diglyceride backbone [endoplasmic reticulum membrane]

945. diglyceride (1-16:0, 2-16:1) [endoplasmic reticulum membrane] SLIME rxn
   diglyceride (1-16:0, 2-16:1) [endoplasmic reticulum membrane] -> 0.25642 C16:0 chain [cytoplasm] + 0.56688 diglyceride backbone [endoplasmic reticulum membrane] + 0.2544 C16:1 chain [cytoplasm]

946. diglyceride (1-18:0, 2-16:1) [endoplasmic reticulum membrane] SLIME rxn
   diglyceride (1-18:0, 2-16:1) [endoplasmic reticulum membrane] -> 0.28448 C18:0 chain [cytoplasm] + 0.59494 diglyceride backbone [endoplasmic reticulum membrane] + 0.2544 C16:1 chain [cytoplasm]

947. phosphatidylglycerol (1-16:0, 2-18:1) [mitochondrial membrane] SLIME rxn
   phosphatidylglycerol (1-16:0, 2-18:1) [mitochondrial membrane] -> 0.25642 C16:0 chain [cytoplasm] + 0.28246 C18:1 chain [cytoplasm] + 210.661 phosphatidylglycerol backbone [mitochondrial membrane]

948. phosphatidylglycerol transport
   phosphatidylglycerol backbone [mitochondrial membrane] -> phosphatidylglycerol backbone [cytoplasm]
   Note: Modeling reaction required for intercellular transport, gene unknown

949. phosphatidylglycerol (1-16:0, 2-18:2) [mitochondrial membrane] SLIME rxn
   phosphatidylglycerol (1-16:0, 2-18:2) [mitochondrial membrane] -> 0.28044 C18:2 chain [cytoplasm] + 0.25642 C16:0 chain [cytoplasm] + 210.659 phosphatidylglycerol backbone [mitochondrial membrane]

950. phosphatidylglycerol (1-16:0, 2-18:3) [mitochondrial membrane] SLIME rxn
   phosphatidylglycerol (1-16:0, 2-18:3) [mitochondrial membrane] -> 0.27843 C18:3 chain [cytoplasm] + 0.25642 C16:0 chain [cytoplasm] + 210.657 phosphatidylglycerol backbone [mitochondrial membrane]

951. phosphatidylglycerol (1-18:0, 2-18:1) [mitochondrial membrane] SLIME rxn
   phosphatidylglycerol (1-18:0, 2-18:1) [mitochondrial membrane] -> 0.28448 C18:0 chain [cytoplasm] + 0.28246 C18:1 chain [cytoplasm] + 210.689 phosphatidylglycerol backbone [mitochondrial membrane]

952. phosphatidylglycerol (1-18:0, 2-18:2) [mitochondrial membrane] SLIME rxn
   phosphatidylglycerol (1-18:0, 2-18:2) [mitochondrial membrane] -> 0.28044 C18:2 chain [cytoplasm] + 0.28448 C18:0 chain [cytoplasm] + 210.687 phosphatidylglycerol backbone [mitochondrial membrane]

953. phosphatidylglycerol (1-18:0, 2-18:3) [mitochondrial membrane] SLIME rxn
   phosphatidylglycerol (1-18:0, 2-18:3) [mitochondrial membrane] -> 0.27843 C18:3 chain [cytoplasm] + 0.28448 C18:0 chain [cytoplasm] + 210.685 phosphatidylglycerol backbone [mitochondrial membrane]

954. phosphatidylglycerol (1-16:0, 2-16:1) [mitochondrial membrane] SLIME rxn
   phosphatidylglycerol (1-16:0, 2-16:1) [mitochondrial membrane] -> 0.25642 C16:0 chain [cytoplasm] + 210.633 phosphatidylglycerol backbone [mitochondrial membrane] + 0.2544 C16:1 chain [cytoplasm]

955. phosphatidylglycerol (1-18:0, 2-16:1) [mitochondrial membrane] SLIME rxn
   phosphatidylglycerol (1-18:0, 2-16:1) [mitochondrial membrane] -> 0.28448 C18:0 chain [cytoplasm] + 210.661 phosphatidylglycerol backbone [mitochondrial membrane] + 0.2544 C16:1 chain [cytoplasm]